fbc_iIA409_20Z (3) (DinaSarsam25/BIOL668-broken-and-fixed-codes_spring-25-): Reactions with no subsystem
Organism: an organism or community that the file does not name
90 reactions and 67 genes.

reaction | equation | compartment | EC | gene rule | PMID
ubiquinone to electron donor (redox-arm mode) | an oxidized electron acceptor + ubiquinol => a reduced electron acceptor + ubiquinone | periplasm | - | - | -
cytochrome cL to electron donor (direct coupling mode) | an oxidized electron acceptor + Reduced cytochrome cL => a reduced electron acceptor + cytochrome cL | periplasm | - | - | -
cytochrome cL-reductase | Reduced cytochrome cL + cytochrome oxidase => cytochrome cL + Reduced cytochrome oxidase + 0.2 proton motive force entity | periplasm | - | - | -
acetyl-coA synthetase | ATP + acetate + CoA => acetyl-CoA + AMP + diphosphate | cytosol | - | MEALZ_2864 | -
malyl-coa lyase | (S)-malyl-CoA <=> acetyl-CoA + glyoxylate | cytosol | - | MEALZ_3217 | -
l-2,4-diaminobutyric acid acetyltransferase | acetyl-CoA + L-2,4-diaminobutanoate => H+ + CoA + N-acetyl-L-2,4-diaminobutanoate | cytosol | - | MEALZ_3250 | -
l-ectoine synthase | N-acetyl-L-2,4-diaminobutanoate => H2O + Ectoine C6H12N2O2 | cytosol | - | MEALZ_3248 | -
biomass objective function | 110 H2O + 110.055 ATP + 0.002 NADH + 0.002 NAD+ + 0.7 formate + 0.02 acetate + 0.00022 CoA + 0.0001 acetyl-CoA + 0.001 AMP + 0.0011 D-ribulose 5-phosphate + 0.003 D-fructose 6-phosphate + 0.036 D-ribose + 0.001 fructose-1,6-bisphosphate + 0.029 PPPi + 0.003 dihydroxyacetone phosphate + 0.003 3-phospho-D-glycerate + 0.001 D-glycerate + 0.003 2-phospho-D-glycerate + 0.005 phosphoenolpyruvate + 0.002 D-glucose 6-phosphate + 0.001 NADP+ + 0.001 NADPH + 0.00015 6-phospho D-gluconate + 3e-06 2-dehydro-3-deoxy-D-gluconate-6-phosphate + 0.015 pyruvate + 0.004 (S)-malate + 0.194 L-serine + 0.339 glycine + 0.00022 tetrahydrofolate + 0.487 L-glutamate + 0.409 L-aspartate + 0.001 fumarate + 0.229 L-threonine + 0.366 L-alanine + 0.203 L-isoleucine + 0.149 L-arginine + 0.002 succinate + 0.05 UTP + 0.15 L-glutamine + 0.047 CTP + 0.002 dCTP + 0.022 D-arabinose + 0.001 lipid IVA + 0.001 Kdo2-lipid A + 0.329 palmitate + 0.002 stearate + 0.007 dipalmitoyl phosphatidate + 0.008 maltose + 0.026 sucrose + 0.45 alpha-D-glucose + 0.005 beta-D-galactose + 0.01 squalene + 0.025 lanosterol + 0.106 Ectoine C6H12N2O2 + 0.053 N-acetylmuramoyl-L-alanyl-D-glutamyl-meso-2,6-diaminopimelyl-D-alanyl-D-alanine-diphosphoundecaprenol + 0.024 L-cysteine + 0.001 citrate + 0.00022 glutathione + 0.0021 dATP + 0.002 dGTP + 0.047 GTP + 0.00022 S-adenosyl-L-methionine + 0.093 L-methionine + 0.00022 biotin + 0.078 L-histidine + 0.332 L-leucine + 0.278 L-valine + 0.0021 dTTP + 0.111 L-tyrosine + 0.171 L-phenylalanine + 0.072 L-tryptophan + 0.119 L-asparagine + 0.182 L-lysine + 0.161 L-proline + 0.00022 riboflavin + 0.00022 FMN + 0.00022 FAD + 0.00022 FMNH2 + 6.3e-08 dialurate + 6.3e-08 coenzyme B12 + 0.0059 Fe2+ + 0.00022 protoheme IX + 0.059 phosphatidylglycerol + 0.002 1,2-dipalmitoyl-phosphatidylserine + 0.086 phosphatidylethanolamine + 0.01 myristate + 0.01 Ca+2 + 0.07 Mg2+ + 0.01 copper + 0.004 lactate => 110 H+ + 110 ADP + 110 phosphate | cytosol | - | - | -
acetaldehyde:nad+ oxidoreductase (coa-acetylating) | acetaldehyde + NAD+ + CoA <=> H+ + NADH + acetyl-CoA | cytosol | - | - | -
glyoxylate reductase | NAD+ + glycolate <=> H+ + NADH + glyoxylate | cytosol | - | - | -
Pentose-5-phosphate 3-epimerase | D-xylulose 5-phosphate => D-ribulose 5-phosphate | cytosol | - | MEALZ_3997 | -
3-hexulose-6-phosphate synthase | formaldehyde + D-ribulose 5-phosphate => hexulose 6-phosphate | cytosol | - | MEALZ_3953 or MEALZ_1912 | -
3-hexulose-6-phosphate isomerase | hexulose 6-phosphate => D-fructose 6-phosphate | cytosol | - | MEALZ_3952 | -
ATP-fructose 6-phosphate 1-phosphotransferase | ATP + D-fructose 6-phosphate => H+ + ADP + fructose-1,6-bisphosphate | cytosol | - | MEALZ_0266 | - Closed in the default model.
d-fructose 6-phosphate phosphoketolase | phosphate + D-fructose 6-phosphate => H2O + acetylphosphate + D-erythrose 4-phosphate | cytosol | - | MEALZ_2572 or MEALZ_2852 | - Closed in the default model.
d-xylulose 5-phosphate phosphoketolase | phosphate + D-xylulose 5-phosphate <=> H2O + acetylphosphate + D-glyceraldehyde 3-phosphate | cytosol | - | MEALZ_2572 or MEALZ_2852 | -
pppi balance | 2 diphosphate <=> H+ + phosphate + PPPi | cytosol | - | - | -
pyrophosphate-phosphoenolpyruvate carboxykinase | diphosphate + oxaloacetate => phosphate + CO2 + phosphoenolpyruvate | cytosol | - | - | - Closed in the default model.
pyruvate synthesis from two pathways | 3 pyruvate-A + pyruvate-B => 4 H+ + 4 pyruvate | cytosol | - | - | -
malic enzyme | NADP+ + (S)-malate <=> CO2 + NADPH + pyruvate | cytosol | - | MEALZ_3220 or MEALZ_0534 | -
alanine dehydrogenase | 2 H+ + NADH + pyruvate + ammonia => H2O + NAD+ + L-alanine | cytosol | - | MEALZ_0530 | -
acetolactate synthase (2-aceto-2-hydroxybutanoate forming) | H+ + pyruvate + 2-oxobutanoate => CO2 + 2-aceto-2-hydroxy-butanoate | cytosol | - | MEALZ_3315 and MEALZ_3316 | -
lac dehydrogenase | H+ + NADH + pyruvate => NAD+ + lactate | cytosol | - | MEALZ_0534 | -
malate thiokinase | ATP + CoA + (S)-malate <=> ADP + phosphate + (S)-malyl-CoA | cytosol | - | MEALZ_3215 and MEALZ_3216 | -
serine hydroxymethyltransferase | L-serine + tetrahydrofolate <=> H2O + glycine + 5,10-methylenetetrahydrofolate | cytosol | - | MEALZ_3223 | -
carbonic anhydrase | H+ + bicarbonate <=> H2O + CO2 | cytosol | - | MEALZ_0427 | -
n-acetyl-gamma-glutamyl-phosphate reductase | H+ + NADPH + N-acetylglutamyl-phosphate => phosphate + NADP+ + N-acetyl-L-glutamate 5-semialdehyde | cytosol | - | MEALZ_0550 | -
acetylornithine delta-transaminase | L-glutamate + N-acetyl-L-glutamate 5-semialdehyde => 2-oxoglutarate + N-acetyl-L-ornithine | cytosol | - | MEALZ_1798 | -
aspartate aminotransferase | oxaloacetate + L-glutamate <=> 2-oxoglutarate + L-aspartate | cytosol | - | MEALZ_0888 | -
aspartate lyase | L-aspartate => ammonium + fumarate | cytosol | - | - | -
glucosamine kinase | H2O + D-glucosamine 1-phosphate <=> phosphate + D-glucosamine | cytosol | - | - | -
beta-ketoacyl synthase | a butyryl-[acp] + malonyl-CoA <=> CoA + CO2 + a 3-oxo-hexanoyl-[acp] | cytosol | - | MEALZ_0262 or MEALZ_0265 | -
beta-ketoacyl synthase 1 | H+ + malonyl-CoA + a hexanoyl-[acyl-carrier-protein] <=> CoA + CO2 + a 3-oxo-octanoyl-[acp] | cytosol | - | MEALZ_0262 or MEALZ_0265 | -
beta-ketoacyl synthase 2 | H+ + malonyl-CoA + an octanoyl-[acp] <=> CoA + CO2 + a 3-oxo-decanoyl-[acp] | cytosol | - | MEALZ_0262 or MEALZ_0265 | -
beta-ketoacyl synthase 3 | 2 H+ + malonyl-CoA + a decanoyl-[acp] <=> CoA + CO2 + a 3-oxo-dodecanoyl-[acp] | cytosol | - | MEALZ_0262 or MEALZ_0265 | -
arabinose phosphatase | H2O + D-arabinose 5-phosphate => phosphate + D-arabinose | cytosol | - | - | -
beta-ketoacyl synthase 4 | H+ + malonyl-CoA + a myristoyl-[acp] <=> CoA + CO2 + a 3-oxo-palmitoyl-[acp] | cytosol | - | MEALZ_0262 or MEALZ_0265 | -
palmitoyl-CoA ligase | ATP + CoA + palmitate => AMP + diphosphate + palmitoyl-CoA | cytosol | - | MEALZ_3729 | -
glycerol-3-phosphate dehydrogenase (nad(p)) | H+ + dihydroxyacetone phosphate + NADPH => NADP+ + sn-glycerol-3-phosphate | cytosol | - | MEALZ_0434 | -
cdp-diacylglycerol-glycerol-3-phosphate 3-phosphatidyltransferase | sn-glycerol-3-phosphate + CDP-1,2-dipalmitoylglycerol => CMP + phosphatidylglycerol | cytosol | - | MEALZ_3472 | -
beta-ketoacyl synthase 5 | H+ + malonyl-CoA + a palmitoyl-[acp] => CoA + CO2 + a 3-oxo-stearoyl-[acp] | cytosol | - | MEALZ_0262 or MEALZ_0265 | -
1-palmitoylglycerol-3-phosphate o-palmitoyltransferase | a palmitoyl-[acp] + 1-palmitoylglycerol 3-phosphate => a holo-[acyl-carrier protein] + dipalmitoyl phosphatidate | cytosol | - | - | -
cdp-diacylglycerol synthase | H+ + CTP + dipalmitoyl phosphatidate => diphosphate + CDP-1,2-dipalmitoylglycerol | cytosol | - | MEALZ_2957 | -
cdp-diacylglycerol-serine o-phosphatidyltransferase | L-serine + CDP-1,2-dipalmitoylglycerol => 2 H+ + CMP + 1,2-dipalmitoyl-phosphatidylserine | cytosol | - | MEALZ_0232 or MEALZ_3313 | -
phosphatidylserine decarboxylase | 1,2-dipalmitoyl-phosphatidylserine => CO2 + phosphatidylethanolamine | cytosol | - | MEALZ_1616 | -
beta-ketoacyl synthase 6 | 2 H+ + malonyl-CoA + a dodecanoyl-[acp] <=> CoA + CO2 + a 3-oxo-myristoyl-[acp] | cytosol | - | MEALZ_0262 or MEALZ_0265 | -
maltose synthase | H2O + 2 alpha-D-glucose 1-phosphate => 2 phosphate + maltose | cytosol | - | - | -
sucrose phosphorylase | alpha-D-glucose 1-phosphate + beta-D-fructofuranose => phosphate + sucrose | cytosol | - | MEALZ_2858 | -
alpha-d-glucose adenylyltransferase | H2O + ADP-alpha-D-glucose => H+ + ADP + alpha-D-glucose | cytosol | - | - | -
beta-d-galactose synthase | H2O + UDP-alpha-D-galactose => H+ + UDP + beta-D-galactose | cytosol | - | - | -
udp-n-acetylmuramoyl-tripeptide--d-alanyl-d- alanine ligase | ATP + D-alanyl-D-alanine + UDP-N-acetylmuramoyl-L-alanyl-D-glutamyl-meso-2,6-diaminopimelate => H+ + ADP + phosphate + UDP-N-acetylmuramoyl-L-alanyl-D-glutamyl-meso-2,6-diaminopimelyl-D-alanyl-D-alanine | cytosol | - | MEALZ_3605 | -
udp-2,3-diacylglucosamine hydrolase | H2O + UDP-2,3-bis[O-(3R)-3-hydroxymyristoyl]-alpha-D-glucosamine => 2 H+ + UMP + 2,3-bis[(3R)-3-hydroxymyristoyl]-alpha-D-glucosaminyl 1-phosphate | cytosol | - | MEALZ_3495 | -
aconitate hydratase | citrate <=> H2O + cis-aconitate | cytosol | - | MEALZ_0310 or MEALZ_3025 | -
aconitate hydratase 1 | H2O + cis-aconitate <=> D-threo-isocitrate | cytosol | - | MEALZ_0310 or MEALZ_3025 | -
s-adenosyl-l-methionine synthase | H+ + NADH + L-glutamine + S-adenosyl-4-methylthio-2-oxobutanoate <=> NAD+ + L-glutamate + S-adenosyl-L-methionine | cytosol | - | - | -
biotin synthase | hydrogen sulfide + 2 S-adenosyl-L-methionine + dethiobiotin => 2 H+ + 2 L-methionine + biotin + 2 5'-deoxyadenosine | cytosol | - | MEALZ_2321 | -
branched-chain-amino-acid transaminase | L-glutamate + (S)-3-methyl-2-oxopentanoate => 2-oxoglutarate + L-isoleucine | cytosol | - | MEALZ_2665 | -
diaminobutyrate--2-oxoglutarate transaminase | L-glutamate + L-aspartate-semialdehyde => 2-oxoglutarate + L-2,4-diaminobutanoate | cytosol | - | MEALZ_3249 or MEALZ_3977 | -
glutamate decarboxylase | H2O + L-glutamate => H+ + CO2 + ammonium + succinate semialdehyde | cytosol | - | - | -
succinate-semialdehyde dehydrogenase | H2O + NAD+ + succinate semialdehyde => 2 H+ + NADH + succinate | cytosol | - | MEALZ_1576 or MEALZ_3979 | -
succinate-semialdehyde dehydrogenase 1 | H2O + NADP+ + succinate semialdehyde => 2 H+ + NADPH + succinate | cytosol | - | MEALZ_1576 or MEALZ_3979 | -
branched-chain-amino-acid transaminase (glutamate forming) | L-glutamate + 4-methyl-2-oxopentanoate => 2-oxoglutarate + L-leucine | cytosol | - | MEALZ_2665 | -
branched-chain-amino-acid transaminase (valine forming) | L-glutamate + 3-methyl-2-oxobutanoate => 2-oxoglutarate + L-valine | cytosol | - | MEALZ_2665 | -
aromatic-amino-acid transaminase | L-glutamate + 4-hydroxyphenylpyruvate => 2-oxoglutarate + L-tyrosine | cytosol | - | - | -
aspartate aminotransferase (lphe forming) | L-glutamate + 2-oxo-3-phenylpropanoate => 2-oxoglutarate + L-phenylalanine | cytosol | - | MEALZ_0888 | -
3-oxoacyl-acp synthase | H+ + a malonyl-[acp] + malonyl-CoA methyl ester => CoA + CO2 + a 3-oxo-glutaryl-[acp] methyl ester | cytosol | - | MEALZ_2025 or MEALZ_2029 or MEALZ_2623 | -
3-oxoacyl-[acyl-carrier-protein] reductase (n1) | H+ + NADPH + a 3-oxo-glutaryl-[acp] methyl ester => NADP+ + a 3R-hydroxyglutaryl-[acp] methyl ester | cytosol | - | MEALZ_2027 or MEALZ_0264 or MEALZ_3920 | -
3-hydroxyacyl-[acyl-carrier-protein] dehydratase (n1) | a 3R-hydroxyglutaryl-[acp] methyl ester => H2O + an enoylglutaryl-[acp] methyl ester | cytosol | - | MEALZ_3124 or MEALZ_0263 | -
3-oxoacyl-acp synthase (n1, nadph) | H+ + NADPH + a malonyl-[acp] + an enoylglutaryl-[acp] methyl ester => CO2 + NADP+ + a holo-[acyl-carrier protein] + a 3-oxo-pimeloyl-[acp] methyl ester | cytosol | - | MEALZ_0262 or MEALZ_0265 | -
3-oxoacyl-[acyl-carrier-protein] reductase (n2) | H+ + NADPH + a 3-oxo-pimeloyl-[acp] methyl ester => NADP+ + a 3R-hydroxypimeloyl-[acp] methyl ester | cytosol | - | MEALZ_2027 or MEALZ_0264 or MEALZ_3920 | -
3-hydroxyacyl-[acyl-carrier-protein] dehydratase (n2) | a 3R-hydroxypimeloyl-[acp] methyl ester => H2O + an enoylpimeloyl-[acp] methyl ester | cytosol | - | MEALZ_3124 or MEALZ_0263 | -
3-oxoacyl-acp synthase (n2) | H2O + H+ + CoA + an enoylpimeloyl-[acp] methyl ester => a holo-[acyl-carrier protein] + pimeloyl-CoA + methanol | cytosol | - | - | -
methanol dehydrogenase | NAD+ + methanol => H+ + NADH + formaldehyde | cytosol | - | MEALZ_3445 and MEALZ_3447 and MEALZ_3448 | -
5,6,7,8-tetrahydromethanopterin hydro-lyase | formaldehyde + tetrahydromethanopterin => H2O + 5,10-methylene-tetrahydromethanopterin | cytosol | - | MEALZ_0850 and MEALZ_2428 | -
nad(p)-dependent methylene h4mpt dehydrogenase | NAD+ + 5,10-methylene-tetrahydromethanopterin => NADH + 5,10-methenyltetrahydromethanopterin | cytosol | - | MEALZ_1371 and MEALZ_1372 | -
n(5),n(10)-methenyltetrahydromethanopterin cyclohydrolase | H2O + 5,10-methenyltetrahydromethanopterin => H+ + 5-formyl-tetrahydromethanopterin | cytosol | - | MEALZ_2425 | -
formyltransferase/hydrolase | H2O + 5-formyl-tetrahydromethanopterin => H+ + formate + tetrahydromethanopterin | cytosol | - | MEALZ_1263 | -
acetaldehyde synthetase | ATP + 2'-deoxyribose => acetaldehyde + H+ + ADP + D-glyceraldehyde 3-phosphate | cytosol | - | - | -
isopropylmalate isomerase | (2R,3S)-3-isopropylmalate <=> (2S)-2-isopropylmalate | cytosol | - | MEALZ_3528 and MEALZ_3529 | -
methanogen homoaconitase | (R)-homocitrate => H2O + cis-homoaconitate | cytosol | - | - | -
tetrahydropiperidine-2-carboxylate dehydrogenase | H+ + NADH + L-2-aminoadipate => 2 H2O + NAD+ + (S)-2,3,4,5-tetrahydropiperidine-2-carboxylate | cytosol | - | - | -
2-amino-6-oxohexanoate dehydratase (spontaneous) | (S)-2-amino-6-oxohexanoate <=> H2O + H+ + (S)-2,3,4,5-tetrahydropiperidine-2-carboxylate | cytosol | - | - | -
adenosylcobinamide-gdp ribazoletransferase | alpha-ribazole-5'-phosphate + adenosylcobinamide-GDP => H+ + GMP + adenosylcobalamin 5'-phosphate | cytosol | - | MEALZ_0948 | -
nicotinate oxidase | 2 oxygen + 2 H2O + NADH + nicotinate => 2 H+ + NAD+ + formate + CO2 + ammonium + fumarate | cytosol | - | - | -
atp maintenance requirement | H2O + ATP => H+ + ADP + phosphate | cytosol | - | - | - Closed in the default model.
nh4 synthase (spontaneous) | H+ + ammonia <=> ammonium | cytosol | - | - | -
cytochrome cL to electron donor (uphill electron transfer) | 3 an oxidized electron acceptor + 2 Reduced cytochrome cL + Reduced cytochrome bc complex => 3 a reduced electron acceptor + 2 cytochrome cL + cytochrome bc complex | periplasm | - | - | -
ubiquinol-cytochrome bc-reductase | ubiquinol + cytochrome bc complex => ubiquinone + Reduced cytochrome bc complex | periplasm | - | MEALZ_0602 or (MEALZ_0632 and MEALZ_0633 and MEALZ_0634) | -
cytC-cytochrome bc-oxidase | Reduced cytochrome bc complex + cytochrome c => cytochrome bc complex + 0.4 proton motive force entity + Reduced cytochrome c | periplasm | - | - | -
cytC-cytochrome-c oxidase | cytochrome oxidase + Reduced cytochrome c => Reduced cytochrome oxidase + 0.2 proton motive force entity + cytochrome c | periplasm | - | - | -